Gut microbiome atlas model msp_1336: Methane metabolism
Organism: Anaerococcus obesiensis == vaginalis (metagenomic species pangenome msp_1336)
6 reactions.
The model file names no subsystems; reactions are grouped by the subsystem or pathway that their identifiers have in BiGG, VMH, KEGG or MetaCyc, so a group may be only a fragment of its pathway.

- Coenzyme F420 + H2 -> Reduced coenzyme F420 in the cytosol. Hydrogen:(acceptor) oxidoreductase (EC 1.12.98.1), no gene assigned.
- H2O + Formylmethanofuran <-> Formate + Methanofuran in the cytosol. rxn07849 (EC 1.2.99.5), no gene assigned.
- NADP + Formate -> NADPH + CO2 in the cytosol. Formate:NADP+ oxidoreductase (EC 1.2.1.43), no gene assigned.
- ATP + D-fructose-6-phosphate -> ADP + D-fructose-1,6-bisphosphate in the cytosol. ATP:D-fructose-6-phosphate 1-phosphotransferase (EC 2.7.1.11), no gene assigned.
- H2O + D-fructose-1,6-bisphosphate -> Phosphate + H+ + D-fructose-6-phosphate in the cytosol. D-Fructose-1,6-bisphosphate 1-phosphohydrolase (EC 3.1.3.11), no gene assigned.
- D-fructose-1,6-bisphosphate <-> Glycerone-phosphate + Glyceraldehyde3-phosphate in the cytosol. D-Fructose-1,6-bisphosphate D-glyceraldehyde-3-phosphate-lyase (EC 4.1.2.13), no gene assigned.